A KEGG organism pathway
Organism: Corynebacterium sp. NML98-0116 (Prokaryotes > Bacteria > Actinomycetota > Corynebacterium)
Projected from a reference pathway through KEGG orthologs, so not all of it need apply to this organism.
Only part of this genome's gene assignments is listed here.

Genes:
BJP05_08690: DNA-directed RNA polymerase subunit alpha [K03040; EC 2.7.7.6]
BJP05_09020: DNA-directed RNA polymerase subunit beta [K03043; EC 2.7.7.6]
BJP05_09015: DNA-directed RNA polymerase subunit beta' [K03046; EC 2.7.7.6]
BJP05_04750: DNA-directed RNA polymerase subunit omega [K03060; EC 2.7.7.6]

Name of this pathway: RNA polymerase - Corynebacterium sp. NML98-0116
KEGG pathway corn03020
Class: Genetic Information Processing > Transcription
